A KEGG organism pathway
Organism: Novosphingobium sp. THN1 (Prokaryotes > Bacteria > Alphaproteobacteria > Novosphingobium)
Genes are placed on KEGG's reference pathway by orthology. The organism may not use every step.
Only part of this genome's gene assignments is listed here.

Reactions:
- L-Selenocysteine => L-Alanine + Hydrogen selenide. L-Selenocysteine + Reduced acceptor <=> Hydrogen selenide + L-Alanine + Acceptor (R03599, EC 4.4.1.16). Catalysed by cysteine desulfurase / selenocysteine lyase: C7W88_05100.
- Selenate => Adenylyl selenate. ATP + Selenate <=> Diphosphate + Adenylyl selenate (R04929, EC 2.7.7.4). Catalysed by bifunctional enzyme CysN/CysC: C7W88_04025; sulfate adenylyltransferase subunit 2: C7W88_04020.
- L-Selenocystathionine => Selenohomocysteine. L-Selenocystathionine + H2O <=> Selenohomocysteine + Ammonia + Pyruvate (R04941, EC 4.4.1.13). Catalysed by cysteine-S-conjugate beta-lyase: metC (C7W88_15155).
- Selenohomocysteine => L-Selenomethionine. Selenohomocysteine + 5-Methyltetrahydropteroyltri-L-glutamate <=> L-Selenomethionine + Tetrahydropteroyltri-L-glutamate (R09365, EC 2.1.1.13, 2.1.1.14). Catalysed by 5-methyltetrahydrofolate--homocysteine methyltransferase: C7W88_22360; 5-methyltetrahydropteroyltriglutamate--homocysteine methyltransferase: C7W88_15060.
- L-Selenomethionine => Methaneselenol. L-Selenomethionine + H2O <=> Methaneselenol + Ammonia + 2-Oxobutanoate (R04770, EC 4.4.1.11). Catalysed by methionine-gamma-lyase: C7W88_19875.
- L-Selenomethionine => Selenomethionyl-tRNA(Met). ATP + L-Selenomethionine + tRNA(Met) <=> AMP + Diphosphate + Selenomethionyl-tRNA(Met) (R04773, EC 6.1.1.10). Catalysed by methionyl-tRNA synthetase: C7W88_13330.
- Selenite => Hydrogen selenide. Hydrogen selenide + 3 NADP+ + 3 H2O <=> Selenite + 3 NADPH + 5 H+ (R03596, EC 1.8.1.9). Catalysed by thioredoxin reductase (NADPH): trxB (C7W88_14695), C7W88_19975.
- Methylselenic acid => Methaneselenol. 2 NADPH + 2 H+ + Methylselenic acid <=> 2 NADP+ + 2 H2O + Methaneselenol (R09372, EC 1.8.1.9). Catalysed by thioredoxin reductase (NADPH): trxB, C7W88_19975.

Name of this pathway: Selenocompound metabolism - Novosphingobium sp. THN1
KEGG pathway not00450
Class: Metabolism > Metabolism of other amino acids
